Biosynthesis of amino acids - Microbacterium horticulturae
KEGG pathway mhot01230
Organism: Microbacterium horticulturae (Prokaryotes > Bacteria > Actinomycetota > Microbacterium)
Projected from a reference pathway through KEGG orthologs, so not all of it need apply to this organism.
Only part of this genome's gene assignments is listed here.
Class: Pathway map

This map presents a modular architecture of the biosynthesis pathways of twenty amino acids, which may be viewed as consisting of the core part and its extensions. The core part is the KEGG module for conversion of three-carbon compounds from glyceraldehyde-3P to pyruvate, together with the pathways around serine and glycine. This KEGG module is the most conserved one in the KEGG MODULE database and is found in almost all the completely sequenced genomes. The extensions are the pathways containing the reaction modules RM001, RM033, RM032, and RM002 for biosynthesis of branched-chain amino acids (left) and basic amino acids (bottom), and the pathways for biosynthesis of histidine and aromatic amino acids (top right). It is interesting to note that the so-called essential amino acids that cannot be synthesized in human and other organisms generally appear in these extensions. Furthermore, the bottom extension of basic amino acids appears to be most divergent containing multiple pathways for lysine biosynthesis and multiple gene sets for arginine biosynthesis.

Valine/isoleucine biosynthesis, pyruvate => valine / 2-oxobutanoate => isoleucine (module M00019, complete in this genome)
1. Pyruvate => (S)-2-Acetolactate. (S)-2-Acetolactate + CO2 <=> 2 Pyruvate (R00226, EC 2.2.1.6). Catalysed by acetolactate synthase I/III small subunit: ilvN (PU630_09130).
2. (S)-2-Acetolactate <=> 3-Hydroxy-3-methyl-2-oxobutanoic acid (R05071, EC 1.1.1.86). Catalysed by ketol-acid reductoisomerase: ilvC (PU630_09125).
3. 3-Hydroxy-3-methyl-2-oxobutanoic acid => (R)-2,3-Dihydroxy-3-methylbutanoate. (R)-2,3-Dihydroxy-3-methylbutanoate + NADP+ <=> 3-Hydroxy-3-methyl-2-oxobutanoic acid + NADPH + H+ (R04440, EC 1.1.1.86). Catalysed by ketol-acid reductoisomerase: ilvC.
* Alternative to steps 2-3: (S)-2-Acetolactate => (R)-2,3-Dihydroxy-3-methylbutanoate. (R)-2,3-Dihydroxy-3-methylbutanoate + NADP+ <=> (S)-2-Acetolactate + NADPH + H+ (R04439, EC 1.1.1.86). Catalysed by ketol-acid reductoisomerase: ilvC.
4. (R)-2,3-Dihydroxy-3-methylbutanoate => 3-Methyl-2-oxobutanoic acid. (R)-2,3-Dihydroxy-3-methylbutanoate <=> 3-Methyl-2-oxobutanoic acid + H2O (R04441, EC 4.2.1.9). Catalysed by dihydroxy-acid dehydratase: ilvD (PU630_09140), ilvD (PU630_15890).
5. 3-Methyl-2-oxobutanoic acid <=> L-Valine. Reaction R01214.
6. New starting compound: 2-Oxobutanoate => (S)-2-Aceto-2-hydroxybutanoate. Pyruvate + 2-Oxobutanoate <=> (S)-2-Aceto-2-hydroxybutanoate + CO2 (R08648, EC 2.2.1.6). Catalysed by acetolactate synthase I/III small subunit: ilvN.
7. (S)-2-Aceto-2-hydroxybutanoate <=> (R)-3-Hydroxy-3-methyl-2-oxopentanoate (R05069, EC 1.1.1.86). Catalysed by ketol-acid reductoisomerase: ilvC.
8. (R)-3-Hydroxy-3-methyl-2-oxopentanoate => (R)-2,3-Dihydroxy-3-methylpentanoate. (R)-2,3-Dihydroxy-3-methylpentanoate + NADP+ <=> (R)-3-Hydroxy-3-methyl-2-oxopentanoate + NADPH + H+ (R05068, EC 1.1.1.86). Catalysed by ketol-acid reductoisomerase: ilvC.
9. (R)-2,3-Dihydroxy-3-methylpentanoate => (S)-3-Methyl-2-oxopentanoic acid. (R)-2,3-Dihydroxy-3-methylpentanoate <=> (S)-3-Methyl-2-oxopentanoic acid + H2O (R05070, EC 4.2.1.9). Catalysed by dihydroxy-acid dehydratase: ilvD.
10. (S)-3-Methyl-2-oxopentanoic acid <=> L-Isoleucine. Reaction R02199.

Lysine biosynthesis, succinyl-DAP pathway, aspartate => lysine (module M00016, complete in this genome)
1. L-Aspartate => 4-Phospho-L-aspartate. Reaction R00480.
2. 4-Phospho-L-aspartate => L-Aspartate 4-semialdehyde. Reaction R02291.
3. L-Aspartate 4-semialdehyde => (2S,4S)-4-Hydroxy-2,3,4,5-tetrahydrodipicolinate. Reaction R10147.
4. (2S,4S)-4-Hydroxy-2,3,4,5-tetrahydrodipicolinate => 2,3,4,5-Tetrahydrodipicolinate. 2,3,4,5-Tetrahydrodipicolinate + NAD+ + H2O <=> (2S,4S)-4-Hydroxy-2,3,4,5-tetrahydrodipicolinate + NADH + H+ (R04198, EC 1.17.1.8). Catalysed by 4-hydroxy-tetrahydrodipicolinate reductase: dapB (PU630_10795). Alternatively: 2,3,4,5-Tetrahydrodipicolinate + NADP+ + H2O <=> (2S,4S)-4-Hydroxy-2,3,4,5-tetrahydrodipicolinate + NADPH + H+ (R04199, EC 1.17.1.8). Catalysed by 4-hydroxy-tetrahydrodipicolinate reductase: dapB.
5. 2,3,4,5-Tetrahydrodipicolinate => N-Succinyl-2-L-amino-6-oxoheptanedioate. Succinyl-CoA + 2,3,4,5-Tetrahydrodipicolinate + H2O <=> CoA + N-Succinyl-2-L-amino-6-oxoheptanedioate (R04365, EC 2.3.1.117). Catalysed by 2,3,4,5-tetrahydropyridine-2,6-dicarboxylate N-succinyltransferase: dapD (PU630_09610).
6. N-Succinyl-2-L-amino-6-oxoheptanedioate => N-Succinyl-LL-2,6-diaminoheptanedioate. N-Succinyl-LL-2,6-diaminoheptanedioate + 2-Oxoglutarate <=> N-Succinyl-2-L-amino-6-oxoheptanedioate + L-Glutamate (R04475, EC 2.6.1.17). Catalysed by acetylornithine/N-succinyldiaminopimelate aminotransferase: PU630_10505.
7. N-Succinyl-LL-2,6-diaminoheptanedioate => LL-2,6-Diaminoheptanedioate. N-Succinyl-LL-2,6-diaminoheptanedioate + H2O <=> Succinate + LL-2,6-Diaminoheptanedioate (R02734, EC 3.5.1.18). Catalysed by succinyl-diaminopimelate desuccinylase: dapE (PU630_09605).
8. LL-2,6-Diaminoheptanedioate <=> meso-2,6-Diaminoheptanedioate (R02735, EC 5.1.1.7). Catalysed by diaminopimelate epimerase: dapF (PU630_10655).
9. meso-2,6-Diaminoheptanedioate => L-Lysine. meso-2,6-Diaminoheptanedioate <=> L-Lysine + CO2 (R00451, EC 4.1.1.20). Catalysed by diaminopimelate decarboxylase: lysA (PU630_11155).

Histidine biosynthesis, PRPP => histidine (module M00026, complete in this genome)
1. 5-Phospho-alpha-D-ribose 1-diphosphate => 1-(5-Phospho-D-ribosyl)-ATP. 1-(5-Phospho-D-ribosyl)-ATP + Diphosphate <=> ATP + 5-Phospho-alpha-D-ribose 1-diphosphate (R01071, EC 2.4.2.17). Catalysed by ATP phosphoribosyltransferase: hisG (PU630_08320).
2. 1-(5-Phospho-D-ribosyl)-ATP => Phosphoribosyl-AMP. Reaction R04035.
3. Phosphoribosyl-AMP => 5-(5-Phospho-D-ribosylaminoformimino)-1-(5-phosphoribosyl)-imidazole-4-carboxamide. Phosphoribosyl-AMP + H2O <=> 5-(5-Phospho-D-ribosylaminoformimino)-1-(5-phosphoribosyl)-imidazole-4-carboxamide (R04037, EC 3.5.4.19). Catalysed by phosphoribosyl-AMP cyclohydrolase: hisI (PU630_08330).
4. 5-(5-Phospho-D-ribosylaminoformimino)-1-(5-phosphoribosyl)-imidazole-4-carboxamide <=> N-(5'-Phospho-D-1'-ribulosylformimino)-5-amino-1-(5''-phospho-D-ribosyl)-4-imidazolecarboxamide (R04640, EC 5.3.1.16). Catalysed by phosphoribosyl isomerase A: priA (PU630_10590).
5. N-(5'-Phospho-D-1'-ribulosylformimino)-5-amino-1-(5''-phospho-D-ribosyl)-4-imidazolecarboxamide => D-erythro-1-(Imidazol-4-yl)glycerol 3-phosphate. N-(5'-Phospho-D-1'-ribulosylformimino)-5-amino-1-(5''-phospho-D-ribosyl)-4-imidazolecarboxamide + L-Glutamine <=> D-erythro-1-(Imidazol-4-yl)glycerol 3-phosphate + 1-(5'-Phosphoribosyl)-5-amino-4-imidazolecarboxamide + L-Glutamate (R04558, EC 4.3.2.10). Catalysed by imidazole glycerol-phosphate synthase subunit HisF: hisF (PU630_08325); imidazole glycerol-phosphate synthase subunit HisH: hisH (PU630_10595).
6. D-erythro-1-(Imidazol-4-yl)glycerol 3-phosphate => 3-(Imidazol-4-yl)-2-oxopropyl phosphate. D-erythro-1-(Imidazol-4-yl)glycerol 3-phosphate <=> 3-(Imidazol-4-yl)-2-oxopropyl phosphate + H2O (R03457, EC 4.2.1.19). Catalysed by imidazoleglycerol-phosphate dehydratase: hisB (PU630_10600).
7. 3-(Imidazol-4-yl)-2-oxopropyl phosphate => L-Histidinol phosphate. Reaction R03243.
8. L-Histidinol phosphate => L-Histidinol. Reaction R03013.
9. L-Histidinol => L-Histidinal. L-Histidinol + NAD+ <=> L-Histidinal + NADH + H+ (R03012, EC 1.1.1.23). Catalysed by histidinol dehydrogenase: hisD (PU630_06375).
10. L-Histidinal => L-Histidine. L-Histidinal + H2O + NAD+ <=> L-Histidine + NADH + H+ (R01163, EC 1.1.1.23). Catalysed by histidinol dehydrogenase: hisD.

Ornithine biosynthesis, glutamate => ornithine (module M00028, complete in this genome)
1. L-Glutamate => N-Acetyl-L-glutamate. Acetyl-CoA + L-Glutamate <=> CoA + N-Acetyl-L-glutamate (R00259, EC 2.3.1.1). Catalysed by glutamate N-acetyltransferase / amino-acid N-acetyltransferase: argJ (PU630_10515).
2. N-Acetyl-L-glutamate => N-Acetyl-L-glutamate 5-phosphate. ATP + N-Acetyl-L-glutamate <=> ADP + N-Acetyl-L-glutamate 5-phosphate (R02649, EC 2.7.2.8). Catalysed by acetylglutamate kinase: argB (PU630_10510).
3. N-Acetyl-L-glutamate 5-phosphate => N-Acetyl-L-glutamate 5-semialdehyde. N-Acetyl-L-glutamate 5-semialdehyde + Orthophosphate + NADP+ <=> N-Acetyl-L-glutamate 5-phosphate + NADPH + H+ (R03443, EC 1.2.1.38). Catalysed by N-acetyl-gamma-glutamyl-phosphate reductase: argC (PU630_10520).
4. N-Acetyl-L-glutamate 5-semialdehyde => N-Acetylornithine. N-Acetylornithine + 2-Oxoglutarate <=> N-Acetyl-L-glutamate 5-semialdehyde + L-Glutamate (R02283, EC 2.6.1.11). Catalysed by acetylornithine/N-succinyldiaminopimelate aminotransferase: PU630_10505.
5. N-Acetylornithine => L-Ornithine. N-Acetylornithine + L-Glutamate <=> L-Ornithine + N-Acetyl-L-glutamate (R02282, EC 2.3.1.35). Catalysed by glutamate N-acetyltransferase / amino-acid N-acetyltransferase: argJ.

Pentose phosphate pathway, non-oxidative phase, fructose-6P => ribose-5P (module M00007, complete in this genome)
1. D-Fructose 6-phosphate + D-Glyceraldehyde 3-phosphate <=> D-Erythrose 4-phosphate + D-Xylulose 5-phosphate (R01067, EC 2.2.1.1). Catalysed by transketolase: tkt (PU630_06615).
2. D-Erythrose 4-phosphate + D-Fructose 6-phosphate <=> Sedoheptulose 7-phosphate + D-Glyceraldehyde 3-phosphate. Sedoheptulose 7-phosphate + D-Glyceraldehyde 3-phosphate <=> D-Erythrose 4-phosphate + D-Fructose 6-phosphate (R08575, EC 2.2.1.2). Catalysed by transaldolase: tal (PU630_06610).
3. Sedoheptulose 7-phosphate + D-Glyceraldehyde 3-phosphate <=> D-Ribose 5-phosphate + D-Xylulose 5-phosphate (R01641, EC 2.2.1.1). Catalysed by transketolase: tkt.
4. D-Xylulose 5-phosphate <=> D-Ribulose 5-phosphate. D-Ribulose 5-phosphate <=> D-Xylulose 5-phosphate (R01529, EC 5.1.3.1). Catalysed by ribulose-phosphate 3-epimerase: rpe (PU630_08310).
5. D-Ribulose 5-phosphate <=> D-Ribose 5-phosphate. Reaction R01056.

Serine biosynthesis, glycerate-3P => serine (module M00020, complete in this genome)
1. 3-Phospho-D-glycerate <=> 3-Phosphonooxypyruvate. 3-Phospho-D-glycerate + NAD+ <=> 3-Phosphonooxypyruvate + NADH + H+ (R01513, EC 1.1.1.95). Catalysed by D-3-phosphoglycerate dehydrogenase / 2-oxoglutarate reductase: serA (PU630_09065).
2. 3-Phosphonooxypyruvate <=> O-Phospho-L-serine. O-Phospho-L-serine + 2-Oxoglutarate <=> 3-Phosphonooxypyruvate + L-Glutamate (R04173, EC 2.6.1.52). Catalysed by phosphoserine aminotransferase: serC (PU630_04750).
3. O-Phospho-L-serine => L-Serine. O-Phospho-L-serine + H2O <=> L-Serine + Orthophosphate (R00582, EC 3.1.3.3). Catalysed by phosphoserine phosphatase: serB (PU630_06740).

Citrate cycle, first carbon oxidation, oxaloacetate => 2-oxoglutarate (module M00010, complete in this genome)
1. Oxaloacetate + Acetyl-CoA => Citrate. Citrate + CoA <=> Acetyl-CoA + H2O + Oxaloacetate (R00351, EC 2.3.3.1, 2.3.3.5). Catalysed by citrate synthase: PU630_09630; 2-methylcitrate synthase: PU630_13740.
2. Citrate => Isocitrate. Citrate <=> cis-Aconitate + H2O (R01325, EC 4.2.1.3). Catalysed by aconitate hydratase A / 2-methylisocitrate dehydratase: acnA (PU630_12275). Then: Isocitrate <=> cis-Aconitate + H2O (R01900, EC 4.2.1.3). Catalysed by aconitate hydratase A / 2-methylisocitrate dehydratase: acnA. Alternatively: Citrate <=> Isocitrate (R01324, EC 4.2.1.3). Catalysed by aconitate hydratase A / 2-methylisocitrate dehydratase: acnA.
3. Isocitrate => 2-Oxoglutarate. Isocitrate + NADP+ <=> Oxalosuccinate + NADPH + H+ (R01899, EC 1.1.1.42). Catalysed by isocitrate dehydrogenase: PU630_12505. Then: Oxalosuccinate <=> 2-Oxoglutarate + CO2 (R00268, EC 1.1.1.42). Catalysed by isocitrate dehydrogenase: PU630_12505. Alternatively: Isocitrate + NADP+ <=> 2-Oxoglutarate + CO2 + NADPH + H+ (R00267, EC 1.1.1.42). Catalysed by isocitrate dehydrogenase: PU630_12505.

Arginine biosynthesis, ornithine => arginine (module M00844, complete in this genome)
1. Carbamoyl phosphate + L-Ornithine => L-Citrulline. Carbamoyl phosphate + L-Ornithine <=> Orthophosphate + L-Citrulline (R01398, EC 2.1.3.3). Catalysed by ornithine carbamoyltransferase: argF (PU630_10500).
2. L-Citrulline + L-Aspartate => N-(L-Arginino)succinate. ATP + L-Citrulline + L-Aspartate <=> AMP + Diphosphate + N-(L-Arginino)succinate (R01954, EC 6.3.4.5). Catalysed by argininosuccinate synthase: argG (PU630_00175).
3. N-(L-Arginino)succinate => L-Arginine + Fumarate. N-(L-Arginino)succinate <=> Fumarate + L-Arginine (R01086, EC 4.3.2.1). Catalysed by argininosuccinate lyase: argH (PU630_10495).

Proline biosynthesis, glutamate => proline (module M00015, complete in this genome)
1. L-Glutamate => L-Glutamyl 5-phosphate. ATP + L-Glutamate <=> ADP + L-Glutamyl 5-phosphate (R00239, EC 2.7.2.11). Catalysed by glutamate 5-kinase: proB (PU630_07210).
2. L-Glutamyl 5-phosphate => L-Glutamate 5-semialdehyde. Reaction R03313.
3. L-Glutamate 5-semialdehyde => (S)-1-Pyrroline-5-carboxylate. L-Glutamate 5-semialdehyde <=> (S)-1-Pyrroline-5-carboxylate + H2O (R03314). Non-enzymatic.
4. (S)-1-Pyrroline-5-carboxylate => L-Proline. L-Proline + NADP+ <=> (S)-1-Pyrroline-5-carboxylate + NADPH + H+ (R01251, EC 1.5.1.2). Catalysed by pyrroline-5-carboxylate reductase: proC (PU630_03330).

Shikimate pathway, phosphoenolpyruvate + erythrose-4P => chorismate (module M00022, partly present)
1. Phosphoenolpyruvate + D-Erythrose 4-phosphate => 2-Dehydro-3-deoxy-D-arabino-heptonate 7-phosphate. Phosphoenolpyruvate + D-Erythrose 4-phosphate + H2O <=> 2-Dehydro-3-deoxy-D-arabino-heptonate 7-phosphate + Orthophosphate (R01826, EC 2.5.1.54). Catalysed by 3-deoxy-7-phosphoheptulonate synthase: PU630_06230.
2. 2-Dehydro-3-deoxy-D-arabino-heptonate 7-phosphate => 3-Dehydroquinate. 2-Dehydro-3-deoxy-D-arabino-heptonate 7-phosphate <=> 3-Dehydroquinate + Orthophosphate (R03083, EC 4.2.3.4). Catalysed by 3-dehydroquinate synthase: aroB (PU630_08190).
3. 3-Dehydroquinate => 3-Dehydroshikimate. 3-Dehydroquinate <=> 3-Dehydroshikimate + H2O (R03084, EC 4.2.1.10). Catalysed by 3-dehydroquinate dehydratase II: aroQ (PU630_08200).
4. 3-Dehydroshikimate => Shikimate. Reaction R02413.
5. Shikimate => Shikimate 3-phosphate. Reaction R02412.
6. Shikimate 3-phosphate => 5-O-(1-Carboxyvinyl)-3-phosphoshikimate. Phosphoenolpyruvate + Shikimate 3-phosphate <=> Orthophosphate + 5-O-(1-Carboxyvinyl)-3-phosphoshikimate (R03460, EC 2.5.1.19). Catalysed by 3-phosphoshikimate 1-carboxyvinyltransferase: aroA (PU630_11370).
7. 5-O-(1-Carboxyvinyl)-3-phosphoshikimate => Chorismate. 5-O-(1-Carboxyvinyl)-3-phosphoshikimate <=> Chorismate + Orthophosphate (R01714, EC 4.2.3.5). Catalysed by chorismate synthase: aroC (PU630_08180).

Threonine biosynthesis, aspartate => homoserine => threonine (module M00018, partly present)
1. L-Aspartate => 4-Phospho-L-aspartate. Reaction R00480.
2. 4-Phospho-L-aspartate => L-Aspartate 4-semialdehyde. Reaction R02291.
3. L-Aspartate 4-semialdehyde => L-Homoserine. L-Homoserine + NAD+ <=> L-Aspartate 4-semialdehyde + NADH + H+ (R01773, EC 1.1.1.3). Catalysed by homoserine dehydrogenase: PU630_11150. Alternatively: L-Homoserine + NADP+ <=> L-Aspartate 4-semialdehyde + NADPH + H+ (R01775, EC 1.1.1.3). Catalysed by homoserine dehydrogenase: PU630_11150.
4. L-Homoserine => O-Phospho-L-homoserine. ATP + L-Homoserine <=> ADP + O-Phospho-L-homoserine (R01771, EC 2.7.1.39). Catalysed by homoserine kinase: thrB (PU630_11140).
5. O-Phospho-L-homoserine => L-Threonine. O-Phospho-L-homoserine + H2O <=> L-Threonine + Orthophosphate (R01466, EC 4.2.3.1). Catalysed by threonine synthase: thrC (PU630_11145).

Formaldehyde assimilation, ribulose monophosphate pathway (module M00345, partly present)
1. D-Ribulose 5-phosphate + Formaldehyde <=> D-arabino-Hex-3-ulose 6-phosphate. Reaction R05338.
2. D-arabino-Hex-3-ulose 6-phosphate <=> D-Fructose 6-phosphate. Reaction R05339.
3. D-Fructose 6-phosphate <=> D-Fructose 1,6-bisphosphate. ATP + D-Fructose 6-phosphate <=> ADP + D-Fructose 1,6-bisphosphate (R00756, EC 2.7.1.11). Catalysed by ATP-dependent phosphofructokinase / diphosphate-dependent phosphofructokinase: PU630_10920.
4. D-Fructose 1,6-bisphosphate <=> D-Glyceraldehyde 3-phosphate. D-Fructose 1,6-bisphosphate <=> Glycerone phosphate + D-Glyceraldehyde 3-phosphate (R01068, EC 4.1.2.13). Catalysed by fructose-bisphosphate aldolase, class II: fbaA (PU630_09925), fbaA (PU630_13010).

Further reactions
* L-Cystathionine => L-Homocysteine. L-Cystathionine + H2O <=> L-Homocysteine + Ammonia + Pyruvate (R01286, EC 4.4.1.13). Catalysed by cysteine-S-conjugate beta-lyase: PU630_16685.
* D-Glyceraldehyde 3-phosphate <=> 3-Phospho-D-glyceroyl phosphate. D-Glyceraldehyde 3-phosphate + Orthophosphate + NAD+ <=> 3-Phospho-D-glyceroyl phosphate + NADH + H+ (R01061, EC 1.2.1.12). Catalysed by glyceraldehyde 3-phosphate dehydrogenase (phosphorylating): gap (PU630_06565).
* 2-Phospho-D-glycerate <=> Phosphoenolpyruvate. 2-Phospho-D-glycerate <=> Phosphoenolpyruvate + H2O (R00658, EC 4.2.1.11). Catalysed by enolase 1/2/3: eno (PU630_08020), eno (PU630_10115).
* Phosphoenolpyruvate => Pyruvate. ATP + Pyruvate <=> ADP + Phosphoenolpyruvate (R00200, EC 2.7.1.40). Catalysed by pyruvate kinase: pyk (PU630_08375).
* L-Threonine => 2-Oxobutanoate. L-Threonine <=> 2-Oxobutanoate + Ammonia (R00996, EC 4.3.1.19). Catalysed by threonine dehydratase: ilvA (PU630_10020).
* L-Methionine => S-Adenosyl-L-methionine. Orthophosphate + Diphosphate + S-Adenosyl-L-methionine <=> ATP + L-Methionine + H2O (R00177, EC 2.5.1.6). Catalysed by S-adenosylmethionine synthetase: metK (PU630_08290).
* N-(5-Phospho-D-ribosyl)anthranilate <=> 1-(2-Carboxyphenylamino)-1-deoxy-D-ribulose 5-phosphate (R03509, EC 5.3.1.24). Catalysed by phosphoribosyl isomerase A: priA.
* 1-(2-Carboxyphenylamino)-1-deoxy-D-ribulose 5-phosphate => Indoleglycerol phosphate. 1-(2-Carboxyphenylamino)-1-deoxy-D-ribulose 5-phosphate <=> Indoleglycerol phosphate + CO2 + H2O (R03508, EC 4.1.1.48). Catalysed by indole-3-glycerol phosphate synthase: trpC (PU630_08345).
* Indoleglycerol phosphate => L-Tryptophan. L-Serine + Indoleglycerol phosphate <=> L-Tryptophan + D-Glyceraldehyde 3-phosphate + H2O (R02722, EC 4.2.1.20). Catalysed by tryptophan synthase alpha chain: trpA (PU630_08355).
* (R)-2-Methylmalate => 2-Methylmaleate. (R)-2-Methylmalate <=> 2-Methylmaleate + H2O (R03896, EC 4.2.1.35). Catalysed by 3-isopropylmalate/(R)-2-methylmalate dehydratase large subunit: leuC (PU630_08950); 3-isopropylmalate/(R)-2-methylmalate dehydratase small subunit: leuD (PU630_08945).
* 2-Methylmaleate => D-erythro-3-Methylmalate. 2-Methylmaleate + H2O <=> D-erythro-3-Methylmalate (R03898, EC 4.2.1.35). Catalysed by 3-isopropylmalate/(R)-2-methylmalate dehydratase large subunit: leuC; 3-isopropylmalate/(R)-2-methylmalate dehydratase small subunit: leuD.
* Prephenate => Phenylpyruvate. Prephenate <=> Phenylpyruvate + H2O + CO2 (R01373, EC 4.2.1.51). Catalysed by prephenate dehydratase: pheA (PU630_02515).
* L-Arogenate => L-Phenylalanine. L-Arogenate <=> L-Phenylalanine + H2O + CO2 (R00691, EC 4.2.1.51). Catalysed by prephenate dehydratase: pheA.
* L-Serine => O-Acetyl-L-serine. L-Serine + Acetyl-CoA <=> O-Acetyl-L-serine + CoA (R00586, EC 2.3.1.30). Catalysed by serine O-acetyltransferase: cysE (PU630_11120).
* L-Aspartate 4-semialdehyde => L-2,4-Diaminobutanoate. L-Glutamate + L-Aspartate 4-semialdehyde <=> 2-Oxoglutarate + L-2,4-Diaminobutanoate (R06977, EC 2.6.1.76). Catalysed by diaminobutyrate-2-oxoglutarate transaminase: ectB (PU630_05130).
* 3-Methyl-2-oxobutanoic acid => alpha-Isopropylmalate. alpha-Isopropylmalate + CoA <=> Acetyl-CoA + 3-Methyl-2-oxobutanoic acid + H2O (R01213, EC 2.3.3.13). Catalysed by 2-isopropylmalate synthase: leuA (PU630_07460).
* alpha-Isopropylmalate => (2R,3S)-3-Isopropylmalate. (2R,3S)-3-Isopropylmalate <=> alpha-Isopropylmalate (R10170, EC 4.2.1.33). Catalysed by 3-isopropylmalate/(R)-2-methylmalate dehydratase large subunit: leuC; 3-isopropylmalate/(R)-2-methylmalate dehydratase small subunit: leuD.
* L-Glutamate => L-Glutamine. ATP + L-Glutamate + Ammonia <=> ADP + Orthophosphate + L-Glutamine (R00253, EC 6.3.1.2). Catalysed by glutamine synthetase: glnA (PU630_07715), glnA (PU630_07790).
* L-Glutamine => L-Glutamate. 2 L-Glutamate + NADP+ <=> L-Glutamine + 2-Oxoglutarate + NADPH + H+ (R00114, EC 1.4.1.13). Catalysed by glutamate synthase (NADPH) large chain: gltB (PU630_08365).
* L-Serine => Pyruvate. L-Serine <=> Pyruvate + Ammonia (R00220, EC 4.3.1.19). Catalysed by threonine dehydratase: ilvA.
* 2-Oxoglutarate <=> L-Glutamate. L-Alanine + 2-Oxoglutarate <=> Pyruvate + L-Glutamate (R00258, EC 2.6.1.2). Catalysed by alanine-synthesizing transaminase: PU630_11430.
* (S)-1-Pyrroline-5-carboxylate => L-Proline. L-Proline + NAD+ <=> (S)-1-Pyrroline-5-carboxylate + NADH + H+ (R01248, EC 1.5.1.2). Catalysed by pyrroline-5-carboxylate reductase: proC.
* L-Histidinol => L-Histidine. L-Histidinol + 2 NAD+ + H2O <=> L-Histidine + 2 NADH + 2 H+ (R01158, EC 1.1.1.23). Catalysed by histidinol dehydrogenase: hisD.

Modules complete in this genome
* Valine/isoleucine biosynthesis, pyruvate => valine / 2-oxobutanoate => isoleucine (M00019)
* Serine biosynthesis, glycerate-3P => serine (M00020)
* Cysteine biosynthesis, serine => cysteine (M00021)
* Histidine biosynthesis, PRPP => histidine (M00026)
* Ornithine biosynthesis, glutamate => ornithine (M00028)
* Ectoine biosynthesis, aspartate => ectoine (M00033)
* Citrate cycle, first carbon oxidation, oxaloacetate => 2-oxoglutarate (M00010)
* Glycolysis, core module involving three-carbon compounds (M00002)
* Pentose phosphate pathway, non-oxidative phase, fructose-6P => ribose-5P (M00007)
* Proline biosynthesis, glutamate => proline (M00015)
* Lysine biosynthesis, succinyl-DAP pathway, aspartate => lysine (M00016)
* Isoleucine biosynthesis, threonine => 2-oxobutanoate => isoleucine (M00570)
* Leucine biosynthesis, 2-oxoisovalerate => 2-oxoisocaproate (M00432)
* Arginine biosynthesis, ornithine => arginine (M00844)
